One subsystem of Path2Models BMID000000142318, a genome-scale metabolic model of Staphylococcus lugdunensis (strain N920143): 11 reactions and 24 genes.
The model assigns no subsystems; reactions are grouped by the KEGG pathway of their KEGG reaction, so a group may be only a fragment of its pathway. Arrows are two-way because the pipeline did not curate directions.

1. acetyl-CoA:acetoacetyl-CoA C-acetyltransferase (thioester-hydrolysing, carboxymethyl-forming), EC 2.3.3.10, 4.1.3.5
   H(+) + CoA + (3S)-3-hydroxy-3-methylglutaryl-CoA(5-) <=> acetoacetyl-CoA(4-) + H2O + acetyl-CoA(4-)  (intracellular)
   Genes: SLUG_04420

2. Acetyl-CoA:acetyl-CoA C-acetyltransferase, EC 2.3.1.16, 2.3.1.9
   CoA + acetoacetyl-CoA(4-) <=> 2 acetyl-CoA(4-)  (intracellular)
   Genes: SLUG_04430 or SLUG_16640

3. Acetyl-CoA:formate C-acetyltransferase, EC 1.97.1.4, 2.3.1.54
   CoA + pyruvate <=> acetyl-CoA(4-) + formate  (intracellular)
   Genes: SLUG_01690 or SLUG_02280 or SLUG_02290 or SLUG_02300 or SLUG_02310 or SLUG_13940 or SLUG_17740 or SLUG_17750 or SLUG_17760 or SLUG_17770

4. pyruvate:ferredoxin 2-oxidoreductase (CoA-acetylating), EC 1.2.7.-, 1.2.7.1
   H(+) + CO(2) + reduced ferredoxin + acetyl-CoA(4-) <=> CoA + oxidized ferredoxin + pyruvate  (intracellular)
   Genes: SLUG_01690 or SLUG_02280 or SLUG_02290 or SLUG_02300 or SLUG_02310 or SLUG_13940 or SLUG_17740 or SLUG_17750 or SLUG_17760 or SLUG_17770

5. pyruvate:pyruvate acetaldehydetransferase (decarboxylating), EC 2.2.1.6, 4.1.3.18
   H(+) + 2 pyruvate <=> CO(2) + 2-acetyllactate  (intracellular)
   Genes: SLUG_03950 or SLUG_10050 or SLUG_10060

6. 2-Acetolactate carboxy-lyase, EC 4.1.1.5
   H(+) + 2-acetyllactate <=> CO(2) + (R)-acetoin  (intracellular)
   Genes: SLUG_03960

7. (R,R)-Butane-2,3-diol:NAD+ oxidoreductase, EC 1.1.1.4
   H(+) + NADH(2-) + (R)-acetoin <=> (R,R)-butane-2,3-diol + NAD(+)  (intracellular)
   Genes: SLUG_01760 or SLUG_11940

8. (R)-Acetoin:NAD+ oxidoreductase, EC 1.1.1.303, 1.1.1.4, 1.1.1.5
   H(+) + NADH(2-) + butane-2,3-dione <=> (R)-acetoin + NAD(+)  (intracellular)
   Genes: SLUG_01760 or SLUG_11940

9. 4-aminobutyrate transaminase (pyruvate dependent), EC 2.6.1.-, 2.6.1.96
   4-oxobutanoate + L-alanine zwitterion <=> 4-aminobutanoate + pyruvate  (intracellular)
   Genes: SLUG_03880

10. 4-aminobutanoate:2-oxoglutarate aminotransferase, EC 2.6.1.19
   4-oxobutanoate + L-glutamate <=> 4-aminobutanoate + 2-oxoglutarate  (intracellular)
   Genes: SLUG_03880

11. Succinate:ubiquinone oxidoreductase, EC 1.3.5.1
   succinate(2-) + Ubiquinone <=> Ubiquinol + fumarate(2-)  (intracellular)
   Genes: SLUG_02230 or SLUG_17290 or SLUG_17300 or SLUG_17310

Subsystem: Butanoate metabolism